1D-myo-inositol hexakisphosphate biosynthesis IV (Dictyostelium) in Bifidobacterium animalis
Subsystem of YL2 (AGStecher/OMM12-Resource), a genome-scale metabolic model of Bifidobacterium animalis. It holds 4 reactions and 1 gene.

1. 1D-myo-inositol-3-phosphate lyase (isomerizing), EC 5.5.1.4
   D-glucose-6-phosphate <-> Inositol 3-phosphate  (cytosol)
   Genes: QQQ89740_1

2. 1D-myo-inositol-3-phosphate lyase (isomerizing), EC 5.5.1.4
   6-O-phosphonato-alpha-D-glucopyranose <-> Inositol 3-phosphate  (cytosol)
   Genes: QQQ89740_1

3. 1D-myo-inositol-3-phosphate lyase (isomerizing), EC 5.5.1.4
   beta-D-Glucose 6-phosphate <-> Inositol 3-phosphate  (cytosol)
   Genes: QQQ89740_1

4. myo-Inositol Synthesis, EC 5.5.1.4
   H2O + D-glucose-6-phosphate -> Phosphate + L-Inositol  (cytosol)
   Genes: QQQ89740_1